bin_011 (David-Lee86/min-com-choc): inosine-5'-phosphate biosynthesis I
Organism: an organism or community that the file does not name
6 reactions and 8 genes.

1. 5-amino-1-(5-phospho-D-ribosyl)imidazole:carbon-dioxide ligase (RXN0-742)
   5-amino-1-(5-phospho-β-D-ribosyl)imidazole + ATP + hydrogencarbonate → 2 H+ + N5-carboxyaminoimidazole ribonucleotide + ADP + phosphate  (cytosol)
   Genes: (bin_011_contig26_19070_20131_-) or (bin_011_contig19_10074_11171_+)

2. 5-carboxyamino-1-(5-phospho-D-ribosyl)imidazole carboxymutase (RXN0-743)
   N5-carboxyaminoimidazole ribonucleotide → 5-amino-1-(5-phospho-D-ribosyl)imidazole-4-carboxylate  (cytosol)
   Genes: (bin_011_contig26_20192_20638_-) or (bin_011_contig26_20431_20676_-)

3. 1-(5-Phosphoribosyl)-5-amino-4-carboxyimidazole:L-aspartate ligase (SAICARSYN-RXN)
   ATP + 5-amino-1-(5-phospho-D-ribosyl)imidazole-4-carboxylate + L-aspartate → H+ + ADP + phosphate + 5'-phosphoribosyl-4-(N-succinocarboxamide)-5-aminoimidazole  (cytosol)
   Genes: bin_011_contig26_9150_9872_-

4. 1-(5'-Phosphoribosyl)-5-amino-4-(N-succinocarboxamide)-imidazole (AICARSYN-RXN)
   5'-phosphoribosyl-4-(N-succinocarboxamide)-5-aminoimidazole → fumarate + 5-amino-1-(5-phospho-D-ribosyl)imidazole-4-carboxamide  (cytosol)
   Genes: bin_011_contig26_17756_19051_-

5. 10-Formyltetrahydrofolate:5'-phosphoribosyl-5-amino-4- (AICARTRANSFORM-RXN)
   an N10-formyltetrahydrofolate + 5-amino-1-(5-phospho-D-ribosyl)imidazole-4-carboxamide → a tetrahydrofolate + 5-formamido-1-(5-phospho-D-ribosyl)-imidazole-4-carboxamide  (cytosol)
   Genes: (bin_011_contig26_1398_1730_-) or (bin_011_contig26_1756_2931_-)

6. IMP 1,2-hydrolase (decyclizing) (IMPCYCLOHYDROLASE-RXN)
   5-formamido-1-(5-phospho-D-ribosyl)-imidazole-4-carboxamide → IMP + H2O  (cytosol)
   Genes: (bin_011_contig26_1398_1730_-) or (bin_011_contig26_1756_2931_-)

Genes: bin_011_contig26_19070_20131_-, bin_011_contig19_10074_11171_+, bin_011_contig26_1398_1730_-, bin_011_contig26_1756_2931_-, bin_011_contig26_9150_9872_-, bin_011_contig26_17756_19051_-, bin_011_contig26_20192_20638_-, bin_011_contig26_20431_20676_-